Lipoic acid metabolism - Candidatus Endolissoclinum faulkneri L5
KEGG pathway efk00785
Organism: Candidatus Endolissoclinum faulkneri L5 (Prokaryotes > Bacteria > Alphaproteobacteria > Endolissoclinum)
Genes are placed on KEGG's reference pathway by orthology. The organism may not use every step.
Class: Metabolism > Metabolism of cofactors and vitamins

## Pyruvate oxidation, pyruvate => acetyl-CoA (module M00307, complete in this genome)
Step 1: Pyruvate + Thiamin diphosphate => 2-(alpha-Hydroxyethyl)thiamine diphosphate. Pyruvate + Thiamin diphosphate <=> 2-(alpha-Hydroxyethyl)thiamine diphosphate + CO2 (R00014, EC 1.2.4.1). Catalysed by pyruvate dehydrogenase E1 component subunit alpha: pdhA (P856_404); pyruvate dehydrogenase E1 component subunit beta: P856_405.
Step 2: 2-(alpha-Hydroxyethyl)thiamine diphosphate + Enzyme N6-(lipoyl)lysine <=> [Dihydrolipoyllysine-residue acetyltransferase] S-acetyldihydrolipoyllysine + Thiamin diphosphate (R03270, EC 1.2.4.1). Catalysed by pyruvate dehydrogenase E1 component subunit alpha: pdhA; pyruvate dehydrogenase E1 component subunit beta: P856_405.
Step 3: [Dihydrolipoyllysine-residue acetyltransferase] S-acetyldihydrolipoyllysine => Acetyl-CoA + Enzyme N6-(dihydrolipoyl)lysine. Acetyl-CoA + Enzyme N6-(dihydrolipoyl)lysine <=> CoA + [Dihydrolipoyllysine-residue acetyltransferase] S-acetyldihydrolipoyllysine (R02569, EC 2.3.1.12). Catalysed by pyruvate dehydrogenase E2 component (dihydrolipoyllysine-residue acetyltransferase): pdhC (P856_406).
  Alternative to steps 1-3: Pyruvate => Acetyl-CoA. Pyruvate + CoA + NAD+ <=> Acetyl-CoA + CO2 + NADH + H+ (R00209, EC 1.2.1.104). Catalysed by pyruvate dehydrogenase E1 component subunit alpha: pdhA; pyruvate dehydrogenase E1 component subunit beta: P856_405; dihydrolipoyl dehydrogenase: lpdA (P856_407), lpdA (P856_782); pyruvate dehydrogenase E2 component (dihydrolipoyllysine-residue acetyltransferase): pdhC.
Step 4: Enzyme N6-(dihydrolipoyl)lysine <=> Enzyme N6-(lipoyl)lysine. Enzyme N6-(dihydrolipoyl)lysine + NAD+ <=> Enzyme N6-(lipoyl)lysine + NADH + H+ (R07618, EC 1.8.1.4). Catalysed by dihydrolipoyl dehydrogenase: lpdA.

## Lipoic acid biosynthesis, plants and bacteria, octanoyl-ACP => dihydrolipoyl-E2/H (module M00881, complete in this genome)
Step 1: Octanoyl-[acp] => [Lipoyl-carrier protein E2]-N6-octanoyl-L-lysine. Octanoyl-[acp] + Lipoyl-carrier protein E2 <=> [Lipoyl-carrier protein E2]-N6-octanoyl-L-lysine + Acyl-carrier protein (R12427, EC 2.3.1.181). Catalysed by lipoyl(octanoyl) transferase: lipB (P856_686).
Step 2: [Lipoyl-carrier protein E2]-N6-octanoyl-L-lysine => Enzyme N6-(dihydrolipoyl)lysine. [Lipoyl-carrier protein E2]-N6-octanoyl-L-lysine + [Fe-S] cluster scaffold protein carrying a [4Fe-4S]2+ cluster + 2 S-Adenosyl-L-methionine + 2 Reduced [2Fe-2S] ferredoxin + 8 H+ <=> Enzyme N6-(dihydrolipoyl)lysine + [Fe-S] cluster scaffold protein + 2 Hydrogen sulfide + 4 Fe2+ + 2 L-Methionine + 2 5'-Deoxyadenosine + 2 Oxidized [2Fe-2S] ferredoxin (R12423, EC 2.8.1.8). Catalysed by lipoyl synthase: lipA (P856_408).
Step 3: From the substrate of step 1: Octanoyl-[acp] => [Glycine cleavage system H]-N6-octanoyl-L-lysine. Octanoyl-[acp] + Glycine cleavage system H <=> [Glycine cleavage system H]-N6-octanoyl-L-lysine + Acyl-carrier protein (R12428, EC 2.3.1.181). Catalysed by lipoyl(octanoyl) transferase: lipB.
Step 4: [Glycine cleavage system H]-N6-octanoyl-L-lysine => Dihydrolipoylprotein. [Glycine cleavage system H]-N6-octanoyl-L-lysine + [Fe-S] cluster scaffold protein carrying a [4Fe-4S]2+ cluster + 2 S-Adenosyl-L-methionine + 2 Reduced [2Fe-2S] ferredoxin + 8 H+ <=> Dihydrolipoylprotein + [Fe-S] cluster scaffold protein + 2 Hydrogen sulfide + 4 Fe2+ + 2 L-Methionine + 2 5'-Deoxyadenosine + 2 Oxidized [2Fe-2S] ferredoxin (R12424, EC 2.8.1.8). Catalysed by lipoyl synthase: lipA.

## Glycine cleavage system (module M00621, complete in this genome)
Step 1: Glycine + Lipoylprotein <=> [Protein]-S8-aminomethyldihydrolipoyllysine + CO2 (R03425, EC 1.4.4.2). Catalysed by glycine cleavage system P protein (glycine dehydrogenase): gcvP (P856_7).
Step 2: [Protein]-S8-aminomethyldihydrolipoyllysine + Tetrahydrofolate <=> Dihydrolipoylprotein + 5,10-Methylenetetrahydrofolate + Ammonia (R04125, EC 2.1.2.10). Catalysed by glycine cleavage system T protein (aminomethyltransferase): gcvT (P856_9).
Step 3: Dihydrolipoylprotein <=> Lipoylprotein. Dihydrolipoylprotein + NAD+ <=> Lipoylprotein + NADH + H+ (R03815, EC 1.8.1.4). Catalysed by dihydrolipoyl dehydrogenase: lpdA.
Step 4: From the substrate of step 2: Glycine + Tetrahydrofolate => Ammonia + 5,10-Methylenetetrahydrofolate. Glycine + Tetrahydrofolate + NAD+ <=> 5,10-Methylenetetrahydrofolate + Ammonia + CO2 + NADH + H+ (R01221, EC 1.4.1.27). Catalysed by glycine cleavage system P protein (glycine dehydrogenase): gcvP; dihydrolipoyl dehydrogenase: lpdA; glycine cleavage system T protein (aminomethyltransferase): gcvT; glycine cleavage system H protein: gcvH (P856_8).

## Further reactions
  2-Oxoglutarate + Thiamin diphosphate => 3-Carboxy-1-hydroxypropyl-ThPP. 2-Oxoglutarate + Thiamin diphosphate <=> 3-Carboxy-1-hydroxypropyl-ThPP + CO2 (R00621, EC 1.2.4.2). Catalysed by 2-oxoglutarate dehydrogenase E1 component: sucA (P856_780).
  3-Carboxy-1-hydroxypropyl-ThPP + Enzyme N6-(lipoyl)lysine <=> [Dihydrolipoyllysine-residue succinyltransferase] S-succinyldihydrolipoyllysine + Thiamin diphosphate (R03316, EC 1.2.4.2). Catalysed by 2-oxoglutarate dehydrogenase E1 component: sucA.
  [Dihydrolipoyllysine-residue succinyltransferase] S-glutaryldihydrolipoyllysine => Enzyme N6-(dihydrolipoyl)lysine + Glutaryl-CoA. Glutaryl-CoA + Enzyme N6-(dihydrolipoyl)lysine <=> CoA + [Dihydrolipoyllysine-residue succinyltransferase] S-glutaryldihydrolipoyllysine (R02571, EC 2.3.1.61). Catalysed by 2-oxoglutarate dehydrogenase E2 component (dihydrolipoamide succinyltransferase): sucB (P856_781).
  [Dihydrolipoyllysine-residue succinyltransferase] S-succinyldihydrolipoyllysine => Succinyl-CoA + Enzyme N6-(dihydrolipoyl)lysine. Succinyl-CoA + Enzyme N6-(dihydrolipoyl)lysine <=> CoA + [Dihydrolipoyllysine-residue succinyltransferase] S-succinyldihydrolipoyllysine (R02570, EC 2.3.1.61). Catalysed by 2-oxoglutarate dehydrogenase E2 component (dihydrolipoamide succinyltransferase): sucB.

## Modules complete in this genome
  Glycine cleavage system (M00621)
  Pyruvate oxidation, pyruvate => acetyl-CoA (M00307)
  Lipoic acid biosynthesis, plants and bacteria, octanoyl-ACP => dihydrolipoyl-E2/H (M00881)
